A KEGG organism pathway
Organism: Mycobacterium tuberculosis CCDC5079 (Prokaryotes > Bacteria > Actinomycetota > Mycobacterium)
The steps and any description are KEGG's general ones. This genome's genes are matched to them by orthology.

Reaction sequence 1:
(1) UDP => dUDP. dUDP + Thioredoxin disulfide + H2O <=> Thioredoxin + UDP (R02018, EC 1.17.4.1). Catalysed by ribonucleoside-diphosphate reductase alpha chain: CFBS_0594, nrdE (CFBS_3219); ribonucleoside-diphosphate reductase beta chain: nrdB (CFBS_0249), nrdF1 (CFBS_2086), nrdF2 (CFBS_3216).
(2) dUDP <=> dUTP. ATP + dUDP <=> ADP + dUTP (R02331, EC 2.7.4.6). Catalysed by nucleoside-diphosphate kinase: ndk (CFBS_2592).
(3) dUTP => dUMP. dUTP + H2O <=> dUMP + Diphosphate (R02100, EC 3.6.1.23). Catalysed by dUTP diphosphatase: dut (CFBS_2849).
(4) dUMP => dTMP. dUMP + 5,10-Methylenetetrahydrofolate <=> Dihydrofolate + dTMP (R02101, EC 2.1.1.45). Catalysed by thymidylate synthase: thyA (CFBS_2920). Alternatively: 5,10-Methylenetetrahydrofolate + dUMP + NADPH + H+ <=> Tetrahydrofolate + dTMP + NADP+ (R06613, EC 2.1.1.148). Catalysed by thymidylate synthase (FAD): thyX (CFBS_2907).
(5) dTMP => dTDP. ATP + dTMP <=> ADP + dTDP (R02094, EC 2.7.4.9). Catalysed by dTMP kinase: tmk (CFBS_3436).
(6) dTDP <=> dTTP. ATP + dTDP <=> ADP + dTTP (R02093, EC 2.7.4.6). Catalysed by nucleoside-diphosphate kinase: ndk.

Reaction sequence 2:
(1) UMP <=> UDP. ATP + UMP <=> ADP + UDP (R00158, EC 2.7.4.22). Catalysed by uridylate kinase: pyrH (CFBS_3040).
(2) UDP <=> UTP. ATP + UDP <=> ADP + UTP (R00156, EC 2.7.4.6). Catalysed by nucleoside-diphosphate kinase: ndk.
(3) UTP => CTP. ATP + UTP + Ammonia <=> ADP + Orthophosphate + CTP (R00571, EC 6.3.4.2). Catalysed by CTP synthase: pyrG (CFBS_1790). Alternatively: ATP + UTP + L-Glutamine + H2O <=> ADP + Orthophosphate + CTP + L-Glutamate (R00573, EC 6.3.4.2). Catalysed by CTP synthase: pyrG.
(4) CTP <=> CDP. ATP + CDP <=> ADP + CTP (R00570, EC 2.7.4.6). Catalysed by nucleoside-diphosphate kinase: ndk.

Reaction sequence 3:
(1) ADP => dADP. dADP + Thioredoxin disulfide + H2O <=> Thioredoxin + ADP (R02017, EC 1.17.4.1). Catalysed by ribonucleoside-diphosphate reductase alpha chain: CFBS_0594, nrdE; ribonucleoside-diphosphate reductase beta chain: nrdB, nrdF1, nrdF2.
(2) dADP => dATP. ATP + dADP <=> ADP + dATP (R01137, EC 2.7.4.6). Catalysed by nucleoside-diphosphate kinase: ndk.
(3) New starting compound: GDP => dGDP. dGDP + Thioredoxin disulfide + H2O <=> GDP + Thioredoxin (R02019, EC 1.17.4.1). Catalysed by ribonucleoside-diphosphate reductase alpha chain: CFBS_0594, nrdE; ribonucleoside-diphosphate reductase beta chain: nrdB, nrdF1, nrdF2.
(4) dGDP => dGTP. ATP + dGDP <=> ADP + dGTP (R01857, EC 2.7.4.6). Catalysed by nucleoside-diphosphate kinase: ndk.
(5) New starting compound: CDP => dCDP. dCDP + Thioredoxin disulfide + H2O <=> Thioredoxin + CDP (R02024, EC 1.17.4.1). Catalysed by ribonucleoside-diphosphate reductase alpha chain: CFBS_0594, nrdE; ribonucleoside-diphosphate reductase beta chain: nrdB, nrdF1, nrdF2.
(6) dCDP <=> dCTP. ATP + dCDP <=> ADP + dCTP (R02326, EC 2.7.4.6). Catalysed by nucleoside-diphosphate kinase: ndk.
(7) New starting compound: UDP => dUDP. Reaction R02018 (CFBS_0594, nrdE, nrdB, nrdF1, nrdF2), as in step 1 of reaction sequence 1.
(8) dUDP <=> dUTP. Reaction R02331 (ndk), as in step 2 of reaction sequence 1.

Reaction sequence 4:
(1) L-Glutamine => Carbamoyl phosphate. 2 ATP + L-Glutamine + HCO3- + H2O <=> 2 ADP + Orthophosphate + L-Glutamate + Carbamoyl phosphate (R00575, EC 6.3.5.5). Catalysed by carbamoyl-phosphate synthase large subunit: carB (CFBS_1474); carbamoyl-phosphate synthase small subunit: carA (CFBS_1473).
(2) Carbamoyl phosphate => N-Carbamoyl-L-aspartate. Carbamoyl phosphate + L-Aspartate <=> Orthophosphate + N-Carbamoyl-L-aspartate (R01397, EC 2.1.3.2). Catalysed by aspartate carbamoyltransferase catalytic subunit: pyrB (CFBS_1470).
(3) N-Carbamoyl-L-aspartate <=> (S)-Dihydroorotate. (S)-Dihydroorotate + H2O <=> N-Carbamoyl-L-aspartate (R01993, EC 3.5.2.3). Catalysed by dihydroorotase: pyrC (CFBS_1471).
(4) (S)-Dihydroorotate <=> Orotate. (S)-Dihydroorotate + Quinone <=> Orotate + Hydroquinone (R01868, EC 1.3.5.2). Catalysed by dihydroorotate dehydrogenase: pyrD (CFBS_2267).
(5) Orotate + 5-Phospho-alpha-D-ribose 1-diphosphate <=> Orotidine 5'-phosphate. Orotidine 5'-phosphate + Diphosphate <=> Orotate + 5-Phospho-alpha-D-ribose 1-diphosphate (R01870, EC 2.4.2.10). Catalysed by orotate phosphoribosyltransferase: pyrE (CFBS_0398).
(6) Orotidine 5'-phosphate => UMP. Orotidine 5'-phosphate <=> UMP + CO2 (R00965, EC 4.1.1.23). Catalysed by orotidine-5'-phosphate decarboxylase: pyrF (CFBS_1475).

Further reactions:
Uracil => UMP. UMP + Diphosphate <=> Uracil + 5-Phospho-alpha-D-ribose 1-diphosphate (R00966, EC 2.4.2.9). Catalysed by uracil phosphoribosyltransferase: upp (CFBS_3500); pyrimidine operon attenuation protein / uracil phosphoribosyltransferase: pyrR (CFBS_1468).
dUMP => dUDP. ATP + dUMP <=> ADP + dUDP (R02098, EC 2.7.4.9). Catalysed by dTMP kinase: tmk.
Deoxyuridine <=> Uracil. Deoxyuridine + Orthophosphate <=> Uracil + 2-Deoxy-D-ribose 1-phosphate (R02484, EC 2.4.2.4). Catalysed by thymidine phosphorylase: deoA (CFBS_3507).
Thymidine <=> Thymine + 2-Deoxy-D-ribose 1-phosphate. Thymidine + Orthophosphate <=> Thymine + 2-Deoxy-D-ribose 1-phosphate (R01570, EC 2.4.2.4). Catalysed by thymidine phosphorylase: deoA.
dTTP => dTMP. dTTP + H2O <=> dTMP + Diphosphate (R11323, EC 3.6.1.9, 3.6.1.-). Catalysed by nucleoside triphosphate diphosphatase: mazG (CFBS_1075); nucleoside triphosphate pyrophosphatase: maf (CFBS_3473).
UTP => UMP. UTP + H2O <=> UMP + Diphosphate (R00662, EC 3.6.1.9, 3.6.1.-). Catalysed by nucleoside triphosphate diphosphatase: mazG; nucleoside triphosphate pyrophosphatase: maf.
CTP => CMP. CTP + H2O <=> CMP + Diphosphate (R00515, EC 3.6.1.9, 3.6.1.-). Catalysed by nucleoside triphosphate diphosphatase: mazG; nucleoside triphosphate pyrophosphatase: maf.
CMP <=> CDP. ATP + CMP <=> ADP + CDP (R00512, EC 2.7.4.25). Catalysed by CMP/dCMP kinase: cmk (CFBS_1805).
dCMP <=> dCDP. ATP + dCMP <=> ADP + dCDP (R01665, EC 2.7.4.25). Catalysed by CMP/dCMP kinase: cmk.
2'-Deoxy-5-hydroxymethylcytidine-5'-diphosphate => 2'-Deoxy-5-hydroxymethylcytidine-5'-triphosphate. 2'-Deoxy-5-hydroxymethylcytidine-5'-diphosphate + ATP <=> 2'-Deoxy-5-hydroxymethylcytidine-5'-triphosphate + ADP (R00139, EC 2.7.4.6). Catalysed by nucleoside-diphosphate kinase: ndk.
Deoxycytidine => Deoxyuridine. Deoxycytidine + H2O <=> Deoxyuridine + Ammonia (R02485, EC 3.5.4.5). Catalysed by cytidine deaminase: cdd (CFBS_3508).
dCTP => dUTP. dCTP + H2O <=> dUTP + Ammonia (R02325, EC 3.5.4.13). Catalysed by dCTP deaminase: dcd (CFBS_0338).
Cytidine => Uridine. Cytidine + H2O <=> Uridine + Ammonia (R01878, EC 3.5.4.5). Catalysed by cytidine deaminase: cdd.

Compounds on the reference map, across all species:
UDP; DNA; RNA; CMP; CTP; L-Glutamine; UTP; Urea; beta-Alanine; UMP; Uracil; CDP; 5-Phospho-alpha-D-ribose 1-diphosphate; Carbamoyl phosphate; Thymine; Thymidine; 3-Oxopropanoate; dCMP; Orotate; Uridine; (S)-Dihydroorotate; dTDP; dTMP; dUMP; Cytosine; Malonate; 5,6-Dihydrouracil; N-Carbamoyl-L-aspartate; dCTP; dTTP; dUTP; Cytidine; Deoxyuridine; 2-Deoxy-D-ribose 1-phosphate; dCDP; Barbiturate; Deoxycytidine; 3',5'-Cyclic CMP; 3-Hydroxypropanoate; Orotidine 5'-phosphate; Pseudouridine 5'-phosphate; (R)-3-Amino-2-methylpropanoate; dUDP; 3'-UMP; Carbamate; Pseudouridine; Methylmalonate; 2',3'-Cyclic CMP; 2',3'-Cyclic UMP; 5-Methylcytosine; 3-Ureidopropionate; 5-Hydroxymethyldeoxycytidylate; 5-Methylbarbiturate; 3'-CMP; P1,P4-Bis(5'-uridyl) tetraphosphate; 2'-Deoxy-5-hydroxymethylcytidine-5'-diphosphate; 2'-Deoxy-5-hydroxymethylcytidine-5'-triphosphate; 3-Oxo-3-ureidopropanoate; (Z)-3-Ureidoacrylate peracid; (Z)-3-Peroxyaminoacrylate; Aminoacrylate; Ureidoacrylate; 3-Oxo-3-ureidoisobutyrate; (R)-5,6-Dihydrothymine; (R)-3-Ureidoisobutyrate; 3',5'-Cyclic UMP

This pathway is Pyrimidine metabolism - Mycobacterium tuberculosis CCDC5079.
KEGG pathway mtur00240
Class: Metabolism > Nucleotide metabolism

Modules complete in this genome:
Pyrimidine ribonucleotide biosynthesis, UMP => UDP/UTP,CDP/CTP (M00052)
Deoxyribonucleotide biosynthesis, ADP/GDP/CDP/UDP => dATP/dGTP/dCTP/dUTP (M00053)
Pyrimidine deoxyribonucleotide biosynthesis, UDP => dTTP (M00938)

Related pathways:
Pentose phosphate pathway; Arginine biosynthesis; Alanine, aspartate and glutamate metabolism; Valine, leucine and isoleucine degradation; beta-Alanine metabolism
